biotin biosynthesis I in Eubacterium sp. CAG:86
Subsystem of 1262895.0 (lanl/friendlyNets), a genome-scale metabolic model of Eubacterium sp. CAG:86. It holds 6 reactions and 4 genes.
The model file names no subsystems; reactions are grouped by the subsystem or pathway that their identifiers have in BiGG, VMH, KEGG or MetaCyc, so a group may be only a fragment of its pathway.

1. 3-oxo-glutaryl-[acp] methyl ester synthase (rxn47768_c0)
   Malonyl-acp-methyl-ester + Malonyl-acyl-carrierprotein- <=> CO2 + ACP + 3-Ketoglutaryl-ACP-methyl-ester  (cytosol)
   Genes: CCX84590.1

2. 3-oxo-glutaryl-[acp] methyl ester reductase (rxn21857_c0), EC 1.1.1.100
   3-Ketoglutaryl-ACP-methyl-ester + NADPH + H+ <=> 3-Hydroxyglutaryl-ACP-methyl-ester + NADP  (cytosol)
   Genes: CCX84591.1

3. RXN-11477 (rxn21858_c0), EC 4.2.1.59
   3-Hydroxyglutaryl-ACP-methyl-ester => Enoylglutaryl-ACP-methyl-esters + H2O  (cytosol)
   Genes: CCX84588.1

4. 3-oxo-pimeloyl-[acp] methyl ester reductase (rxn21861_c0), EC 1.1.1.100
   3-Ketopimeloyl-ACP-methyl-esters + NADPH + H+ <=> NADP + 3-hydroxypimeloyl-ACP-methyl-esters  (cytosol)
   Genes: CCX84591.1

5. RXN-11481 (rxn21862_c0), EC 4.2.1.59
   3-hydroxypimeloyl-ACP-methyl-esters => Enoylpimeloyl-ACP-methyl-esters + H2O  (cytosol)
   Genes: CCX84588.1

6. biotin synthase (rxn17731_c0), EC 2.8.1.6
   Dethiobiotin + 2 S-Adenosyl-L-methionine + L-Cysteine => L-Alanine + 2 L-Methionine + BIOT + 2 5'-Deoxyadenosine  (cytosol)
   Genes: CCX84770.1